A KEGG organism pathway
Organism: Lucilia sericata (common green bottle fly) (Eukaryotes > Animals > Insects > Diptera) (part 6 of 9)
Genes are placed on KEGG's reference pathway by orthology. The organism may not use every step.

[Further reactions]
* L-erythro-4-Hydroxyglutamate <=> L-1-Pyrroline-3-hydroxy-5-carboxylate. L-1-Pyrroline-3-hydroxy-5-carboxylate + NAD+ + 2 H2O <=> L-erythro-4-Hydroxyglutamate + NADH + H+ (R04444, EC 1.2.1.88). Catalysed by 1-pyrroline-5-carboxylate dehydrogenase: 119600940, P5CDh2, P5CDh1.
* L-erythro-4-Hydroxyglutamate <=> L-1-Pyrroline-3-hydroxy-5-carboxylate. L-1-Pyrroline-3-hydroxy-5-carboxylate + NADP+ + 2 H2O <=> L-erythro-4-Hydroxyglutamate + NADPH + H+ (R04445, EC 1.2.1.88). Catalysed by 1-pyrroline-5-carboxylate dehydrogenase: 119600940, P5CDh2, P5CDh1.
* L-erythro-4-Hydroxyglutamate <=> L-4-Hydroxyglutamate semialdehyde. L-erythro-4-Hydroxyglutamate + NADH + H+ <=> L-4-Hydroxyglutamate semialdehyde + NAD+ + H2O (R05051, EC 1.2.1.88). Catalysed by 1-pyrroline-5-carboxylate dehydrogenase: 119600940, P5CDh2, P5CDh1.
* L-Serine + Glyoxylate <=> Glycine + Hydroxypyruvate. L-Serine + Pyruvate <=> Hydroxypyruvate + L-Alanine (R00585, EC 2.6.1.51). Catalysed by alanine-glyoxylate transaminase / serine-glyoxylate transaminase / serine-pyruvate transaminase: Agxt.
* Pyridoxine <=> Pyridoxine phosphate. ATP + Pyridoxine <=> ADP + Pyridoxine phosphate (R01909, EC 2.7.1.35). Catalysed by pyridoxine kinase: 119603696.
* Pyridoxine <=> Pyridoxine phosphate. Pyridoxine + Orthophosphate <=> Pyridoxine phosphate + H2O (R01911, EC 3.1.3.74). Catalysed by pyridoxal phosphate phosphatase PHOSPHO2: 119609476.
* Glycine <=> L-2-Amino-3-oxobutanoic acid. Acetyl-CoA + Glycine <=> CoA + L-2-Amino-3-oxobutanoic acid (R00371, EC 2.3.1.29). Catalysed by glycine C-acetyltransferase: Gcat (119616056).
* Glycine <=> L-Threonine. L-Threonine <=> Glycine + Acetaldehyde (R00751, EC 4.1.2.48). Catalysed by threonine aldolase: 119599904.
* L-Threonine <=> L-2-Amino-3-oxobutanoic acid. L-Threonine + NAD+ <=> L-2-Amino-3-oxobutanoic acid + NADH + H+ (R01465, EC 1.1.1.103). Catalysed by threonine 3-dehydrogenase: Tdh (119613164).
* D-Aspartate <=> Oxaloacetate. D-Aspartate + H2O + Oxygen <=> Oxaloacetate + Ammonia + Hydrogen peroxide (R00359, EC 1.4.3.1). Catalysed by D-aspartate oxidase: Daao1 (119607771).
* Acetate <=> Acetyl adenylate. ATP + Acetate <=> Diphosphate + Acetyl adenylate (R00316, EC 6.2.1.1). Catalysed by acetyl-CoA synthetase: AcCoAS.
* Acetyl adenylate <=> Acetyl-CoA. Acetyl adenylate + CoA <=> AMP + Acetyl-CoA (R00236, EC 6.2.1.1). Catalysed by acetyl-CoA synthetase: AcCoAS.
* Acetaldehyde <=> Acetate. Acetaldehyde + NAD+ + H2O <=> Acetate + NADH + H+ (R00710, EC 1.2.1.3). Catalysed by aldehyde dehydrogenase (NAD+): Aldh, 119614507; aldehyde dehydrogenase family 7 member A1: Aldh7A1.
* Acetaldehyde <=> Acetate. Acetaldehyde + NADP+ + H2O <=> Acetate + NADPH + H+ (R00711, EC 1.2.1.5). Catalysed by aldehyde dehydrogenase (NAD(P)+): Aldh-III.
* Acetyl phosphate <=> Acetate. Acetyl phosphate + H2O <=> Acetate + Orthophosphate (R00317, EC 3.6.1.7). Catalysed by acylphosphatase: 119603676, 119605802, 119606910, 119611573.
* Pyruvate <=> Acetyl-CoA. Pyruvate + CoA + NAD+ <=> Acetyl-CoA + CO2 + NADH + H+ (R00209, EC 1.2.1.104). Catalysed by pyruvate dehydrogenase E1 component subunit alpha: 119602352, 119602384; pyruvate dehydrogenase E1 component subunit beta: Pdhb (119599555); dihydrolipoyl dehydrogenase: 119612868, 119613453; pyruvate dehydrogenase E2 component (dihydrolipoyllysine-residue acetyltransferase): muc (119603028).
* Pyruvate <=> (S)-Lactate. (S)-Lactate + NAD+ <=> Pyruvate + NADH + H+ (R00703, EC 1.1.1.27). Catalysed by L-lactate dehydrogenase: 119615705, 119615855.
* Pyruvate <=> L-Cysteine. L-Cysteine + H2O <=> Hydrogen sulfide + Pyruvate + Ammonia (R00782, EC 4.4.1.1, 4.4.1.13). Catalysed by kynurenine---oxoglutarate transaminase / cysteine-S-conjugate beta-lyase / glutamine---phenylpyruvate transaminase: Kyat; cystathionine gamma-lyase: Cth.
* L-Cystine <=> Thiocysteine. L-Cystine + H2O <=> Pyruvate + Ammonia + Thiocysteine (R02408, EC 4.4.1.1, 4.4.1.13). Catalysed by kynurenine---oxoglutarate transaminase / cysteine-S-conjugate beta-lyase / glutamine---phenylpyruvate transaminase: Kyat; cystathionine gamma-lyase: Cth.
* L-Cysteate <=> 3-Sulfopyruvate. L-Cysteate + 2-Oxoglutarate <=> 3-Sulfopyruvate + L-Glutamate (R02433, EC 2.6.1.1). Catalysed by aspartate aminotransferase, cytoplasmic: Got1; aspartate aminotransferase, mitochondrial: Got2.
* Pyruvate <=> Mercaptopyruvate. Mercaptopyruvate + Thioredoxin <=> Hydrogen sulfide + Pyruvate + Thioredoxin disulfide (R03105, EC 2.8.1.2). Catalysed by thiosulfate/3-mercaptopyruvate sulfurtransferase: 119615133.
* 3-Sulfinylpyruvate <=> 3-Sulfino-L-alanine. 3-Sulfino-L-alanine + 2-Oxoglutarate <=> 3-Sulfinylpyruvate + L-Glutamate (R02619, EC 2.6.1.1). Catalysed by aspartate aminotransferase, cytoplasmic: Got1; aspartate aminotransferase, mitochondrial: Got2.
* 3-Sulfino-L-alanine <=> L-Cysteine. L-Cysteine + Oxygen <=> 3-Sulfino-L-alanine (R00893, EC 1.13.11.20). Catalysed by cysteine dioxygenase: 119606064.
* L-Cysteine + [Enzyme]-cysteine <=> [Enzyme]-S-sulfanylcysteine. [Enzyme]-cysteine + L-Cysteine <=> [Enzyme]-S-sulfanylcysteine + L-Alanine (R07460, EC 2.8.1.7). Catalysed by cysteine desulfurase: Nfs1 (119603984).
* 3-Sulfino-L-alanine <=> Hypotaurine. 3-Sulfino-L-alanine <=> Hypotaurine + CO2 (R02466, EC 4.1.1.15, 4.1.1.29). Catalysed by glutamate decarboxylase: Gad1; sulfinoalanine decarboxylase / aspartate 1-decarboxylase: black, 119605681.
* Taurine <=> L-Cysteate. L-Cysteate <=> Taurine + CO2 (R01682, EC 4.1.1.15, 4.1.1.29). Catalysed by glutamate decarboxylase: Gad1; sulfinoalanine decarboxylase / aspartate 1-decarboxylase: black, 119605681.
* Mercaptopyruvate <=> L-Cysteine. L-Cysteine + 2-Oxoglutarate <=> Mercaptopyruvate + Glutamate (R00896, EC 2.6.1.1). Catalysed by aspartate aminotransferase, cytoplasmic: Got1; aspartate aminotransferase, mitochondrial: Got2.
* Phosphoenolpyruvate <=> Pyruvate. Nucleoside triphosphate + Pyruvate <=> NDP + Phosphoenolpyruvate (R02320, EC 2.7.1.40). Catalysed by pyruvate kinase: 119600582, 119600596, 119606855, 119610709.
* 2-Oxoglutarate <=> Succinyl-CoA. 2-Oxoglutarate + CoA + NAD+ <=> Succinyl-CoA + CO2 + NADH + H+ (R08549, EC 1.2.1.105). Catalysed by 2-oxoglutarate dehydrogenase E1 component: 119611972, 119611973; dihydrolipoyl dehydrogenase: 119612868, 119613453; 2-oxoglutarate dehydrogenase E2 component (dihydrolipoamide succinyltransferase): 119609020.
* D-Glutamate <=> D-Glutamine. D-Glutamine + H2O <=> D-Glutamate + Ammonia (R01579, EC 3.5.1.2). Catalysed by glutaminase: GLS.
* 2-Methylpropanoyl-CoA <=> 2-Methylprop-2-enoyl-CoA. 2-Methylpropanoyl-CoA + Acceptor <=> 2-Methylprop-2-enoyl-CoA + Reduced acceptor (R02661, EC 1.3.8.5, 1.3.8.7). Catalysed by acyl-CoA dehydrogenase: Mcad; short-chain 2-methylacyl-CoA dehydrogenase: 119601099.
* 2-Methylprop-2-enoyl-CoA <=> (S)-3-Hydroxyisobutyryl-CoA. 2-Methylprop-2-enoyl-CoA + H2O <=> (S)-3-Hydroxyisobutyryl-CoA (R04224, EC 4.2.1.17). Catalysed by enoyl-CoA hydratase: 119613122, 119613123; enoyl-CoA hydratase / long-chain 3-hydroxyacyl-CoA dehydrogenase: Mtpalpha.
* (S)-3-Hydroxyisobutyryl-CoA <=> (S)-3-Hydroxyisobutyrate. (S)-3-Hydroxyisobutyryl-CoA + H2O <=> CoA + (S)-3-Hydroxyisobutyrate (R05064, EC 3.1.2.4). Catalysed by 3-hydroxyisobutyryl-CoA hydrolase: Hibch.
* (S)-3-Hydroxyisobutyrate <=> (S)-Methylmalonate semialdehyde. (S)-3-Hydroxyisobutyrate + NAD+ <=> (S)-Methylmalonate semialdehyde + NADH + H+ (R05066, EC 1.1.1.31). Catalysed by 3-hydroxyisobutyrate/3-hydroxypropionate dehydrogenase: 119606477.
* (S)-Methylmalonate semialdehyde <=> Propanoyl-CoA. (S)-Methylmalonate semialdehyde + CoA + NAD+ <=> Propanoyl-CoA + CO2 + NADH + H+ (R00935, EC 1.2.1.27). Catalysed by malonate-semialdehyde dehydrogenase (acetylating) / methylmalonate-semialdehyde dehydrogenase: 119603614.
* (S)-Methylmalonate semialdehyde <=> Methylmalonate. (S)-Methylmalonate semialdehyde + NAD+ + H2O <=> Methylmalonate + NADH + H+ (R03869, EC 1.2.1.3). Catalysed by aldehyde dehydrogenase (NAD+): Aldh, 119614507; aldehyde dehydrogenase family 7 member A1: Aldh7A1.
* (S)-Methylmalonate semialdehyde <=> L-3-Aminoisobutanoate. L-3-Aminoisobutanoate + 2-Oxoglutarate <=> (S)-Methylmalonate semialdehyde + L-Glutamate (R04188, EC 2.6.1.22). Catalysed by 4-aminobutyrate aminotransferase / (S)-3-amino-2-methylpropionate transaminase: Gabat.
* 2-Methylpropanoyl-CoA <=> [Dihydrolipoyllysine-residue (2-methylpropanoyl)transferase] S-(2-methylpropanoyl)dihydrolipoyllysine. 2-Methylpropanoyl-CoA + Enzyme N6-(dihydrolipoyl)lysine <=> CoA + [Dihydrolipoyllysine-residue (2-methylpropanoyl)transferase] S-(2-methylpropanoyl)dihydrolipoyllysine (R02662, EC 2.3.1.168). Catalysed by 2-oxoisovalerate dehydrogenase E2 component (dihydrolipoyl transacylase): Dbct.
* (9Z,12Z,15Z)-Octadecatrienoic acid <=> Phosphatidylcholine. Phosphatidylcholine + H2O <=> 1-Acyl-sn-glycero-3-phosphocholine + (9Z,12Z,15Z)-Octadecatrienoic acid (R07859, EC 3.1.1.4). Catalysed by secretory phospholipase A2: GIIIspla2 (119603963), sPLA2 (119605697), 119610763, 119611410, 119611697, GXIVsPLA2 (119614332); calcium-independent phospholipase A2: iPLA2-VIA (119603678).
* Phosphatidylcholine <=> Phosphatidate. Phosphatidylcholine + H2O <=> Phosphatidate + Choline (R01310, EC 3.1.4.4). Catalysed by phospholipase D1/2: 119611315; phospholipase D3/4: 119604341.
* Phosphatidylcholine <=> Phosphatidylserine. Phosphatidylcholine + L-Serine <=> Phosphatidylserine + Choline (R07377). Catalysed by phosphatidylserine synthase 1: l(3)77CDf (119609703).
* Phenylpyruvate <=> 2-Hydroxyphenylacetate. Phenylpyruvate + Oxygen <=> 2-Hydroxyphenylacetate + CO2 (R01372, EC 1.13.11.27). Catalysed by 4-hydroxyphenylpyruvate dioxygenase: 119611814, 119615668.
* Phenylacetic acid <=> Phenylacetaldehyde. Phenylacetaldehyde + NAD+ + H2O <=> Phenylacetic acid + NADH + H+ (R02536, EC 1.2.1.5). Catalysed by aldehyde dehydrogenase (NAD(P)+): Aldh-III.
* Phenylacetic acid <=> Phenylacetaldehyde. Phenylacetaldehyde + NADP+ + H2O <=> Phenylacetic acid + NADPH + H+ (R02537, EC 1.2.1.5). Catalysed by aldehyde dehydrogenase (NAD(P)+): Aldh-III.
* 3-Fumarylpyruvate <=> Fumarate + Pyruvate. 3-Fumarylpyruvate + H2O <=> Fumarate + Pyruvate (R01085, EC 3.7.1.5). Catalysed by acylpyruvate hydrolase: 119613690.
* L-Phenylalanine <=> Phenethylamine. L-Phenylalanine <=> Phenethylamine + CO2 (R00699, EC 4.1.1.28). Catalysed by aromatic-L-amino-acid/L-tryptophan decarboxylase: 119607387.
* L-Phenylalanine <=> L-Tyrosine. Tetrahydrobiopterin + L-Phenylalanine + Oxygen <=> Dihydrobiopterin + L-Tyrosine + H2O (R01795, EC 1.14.16.1). Catalysed by phenylalanine-4-hydroxylase: 119609693.
* L-Tyrosine + 3,4-Dihydroxy-L-phenylalanine <=> Dopaquinone. 3,4-Dihydroxy-L-phenylalanine + L-Tyrosine + Oxygen <=> Dopaquinone + 3,4-Dihydroxy-L-phenylalanine + H2O (R02078, EC 1.14.18.1). Catalysed by tyrosinase: 119602309, 119602310, 119602311, 119608598, 119608605.
* 4-Hydroxyphenylacetaldehyde <=> 4-Hydroxyphenylacetate. 4-Hydroxyphenylacetaldehyde + NAD+ + H2O <=> 4-Hydroxyphenylacetate + NADH + H+ (R02695, EC 1.2.1.5). Catalysed by aldehyde dehydrogenase (NAD(P)+): Aldh-III.
* 4-Hydroxyphenylacetaldehyde <=> 4-Hydroxyphenylacetate. 4-Hydroxyphenylacetaldehyde + NADP+ + H2O <=> 4-Hydroxyphenylacetate + NADPH + H+ (R02697, EC 1.2.1.5). Catalysed by aldehyde dehydrogenase (NAD(P)+): Aldh-III.
* Caffeate <=> Caffeoyl-CoA. ATP + Caffeate + CoA <=> AMP + Diphosphate + Caffeoyl-CoA (R01943, EC 6.2.1.12). Catalysed by 4-coumarate--CoA ligase: pdgy, 119605884.
* Ferulate <=> Feruloyl-CoA. ATP + Ferulate + CoA <=> AMP + Diphosphate + Feruloyl-CoA (R02194, EC 6.2.1.12). Catalysed by 4-coumarate--CoA ligase: pdgy, 119605884.
* Sinapate <=> Sinapoyl-CoA. ATP + Sinapate + CoA <=> AMP + Diphosphate + Sinapoyl-CoA (R02221, EC 6.2.1.12). Catalysed by 4-coumarate--CoA ligase: pdgy, 119605884.
* 5-Hydroxyferulic acid <=> 5-Hydroxyferuloyl-CoA. 5-Hydroxyferulic acid + CoA + ATP <=> 5-Hydroxyferuloyl-CoA + AMP + Diphosphate (R06583, EC 6.2.1.12). Catalysed by 4-coumarate--CoA ligase: pdgy, 119605884.
* 4-Coumaryl alcohol <=> p-Hydroxyphenyl lignin (R04007, EC 1.11.1.7). Catalysed by peroxidase: 119612946; peroxiredoxin 6: Prx6a (119616325).
* Coniferyl alcohol <=> Guaiacyl lignin (R02596, EC 1.11.1.7). Catalysed by peroxidase: 119612946; peroxiredoxin 6: Prx6a.
* Sinapyl alcohol <=> Syringyl lignin (R03919, EC 1.11.1.7). Catalysed by peroxidase: 119612946; peroxiredoxin 6: Prx6a.
* D-Ribulose 5-phosphate <=> D-Ribulose. ATP + D-Ribulose <=> ADP + D-Ribulose 5-phosphate (R01526, EC 2.7.1.47). Catalysed by D-ribulokinase: 119613565.
* GMP <=> GDP. GDP + H2O <=> GMP + Orthophosphate (R00328, EC 3.6.1.6). Catalysed by ectonucleoside triphosphate diphosphohydrolase 5/6: NTPase (119602324); soluble calcium-activated nucleotidase 1: 119607981.
* Guanosine 3'-diphosphate 5'-triphosphate <=> Guanosine 3',5'-bis(diphosphate). Guanosine 3'-diphosphate 5'-triphosphate + H2O <=> Guanosine 3',5'-bis(diphosphate) + Orthophosphate (R03409, EC 3.6.1.11). Catalysed by exopolyphosphatase: pn (119604848).
* Guanosine 3',5'-bis(diphosphate) <=> GDP. Guanosine 3',5'-bis(diphosphate) + H2O <=> GDP + Diphosphate (R00336, EC 3.1.7.2). Catalysed by guanosine-3',5'-bis(diphosphate) 3'-pyrophosphohydrolase: Mesh1 (119601062).
* GDP <=> GTP. GTP + Pyruvate <=> GDP + Phosphoenolpyruvate (R00430, EC 2.7.1.40). Catalysed by pyruvate kinase: 119600582, 119600596, 119606855, 119610709.
* GTP <=> 3',5'-Cyclic GMP. GTP <=> 3',5'-Cyclic GMP + Diphosphate (R00434, EC 4.6.1.1, 4.6.1.2). Catalysed by adenylate cyclase: ACXD (119605585); guanylate cyclase, other: 119605139, 119606124, 119611231, Gyc88E (119612301), 119614155; adenylate cyclase 1: rut (119608374); adenylate cyclase 2: Adcy2 (119600226); adenylate cyclase 3: Ac3 (119611456); adenylate cyclase 8: Adcy8 (119606237); adenylate cyclase 9: Ac13E (119604677); guanylate cyclase soluble subunit alpha: Gycalpha99B (119612178); guanylate cyclase soluble subunit beta: Gycbeta100B (119599809); guanylate cyclase 2F: 119602434; atrial natriuretic peptide receptor 1: 119611069.
* 3',5'-Cyclic GMP <=> GMP. 3',5'-Cyclic GMP + H2O <=> GMP (R01234, EC 3.1.4.17, 3.1.4.35). Catalysed by dual 3',5'-cyclic-AMP and -GMP phosphodiesterase 11: Pde11 (119609749); calcium/calmodulin-dependent 3',5'-cyclic nucleotide phosphodiesterase: Pde1c (119602620); retinal rod rhodopsin-sensitive cGMP 3',5'-cyclic phosphodiesterase subunit delta: PrBP (119605839); cGMP-specific 3',5'-cyclic phosphodiesterase, invertebrate: 119603318.
* Xanthosine 5'-phosphate <=> Xanthosine. Xanthosine 5'-phosphate + H2O <=> Xanthosine + Orthophosphate (R02719, EC 3.1.3.5). Catalysed by 5'-nucleotidase: Nt5b, 119613206; 5'-nucleotidase: 119608886.
* Xanthosine <=> Xanthine. Xanthosine + Orthophosphate <=> Xanthine + alpha-D-Ribose 1-phosphate (R02297, EC 2.4.2.1). Catalysed by purine-nucleoside phosphorylase: 119611579.
* 1,7-Dimethylxanthine <=> 1,7-Dimethyluric acid. 1,7-Dimethylxanthine + Oxygen + H2O <=> 1,7-Dimethyluric acid + Hydrogen peroxide (R07977, EC 1.17.3.2). Catalysed by xanthine dehydrogenase/oxidase: ry, 119614919, 119614929.
* dGTP <=> dGMP. dGTP + H2O <=> dGMP + Diphosphate (R01855, EC 3.6.1.-). Catalysed by XTP/dITP diphosphohydrolase: 119614444.
* Deoxyguanosine <=> dGMP. ATP + Deoxyguanosine <=> ADP + dGMP (R01967, EC 2.7.1.145). Catalysed by deoxynucleoside kinase: 119613191.
* Deoxyguanosine <=> dGMP. dGMP + H2O <=> Deoxyguanosine + Orthophosphate (R01968, EC 3.1.3.5). Catalysed by 5'-nucleotidase: Nt5b, 119613206; 5'-nucleotidase: 119608886.
* Deoxyguanosine <=> Guanine. Deoxyguanosine + Orthophosphate <=> Guanine + 2-Deoxy-D-ribose 1-phosphate (R01969, EC 2.4.2.1). Catalysed by purine-nucleoside phosphorylase: 119611579.
* Dihydrofolate <=> Folate. Dihydrofolate + NAD+ <=> Folate + NADH + H+ (R02235, EC 1.5.1.3). Catalysed by dihydrofolate reductase: Dhfr.
* Folate <=> Tetrahydrofolate. Tetrahydrofolate + 2 NAD+ <=> Folate + 2 NADH + 2 H+ (R00937, EC 1.5.1.3). Catalysed by dihydrofolate reductase: Dhfr.
* Tetrahydrofolate <=> 10-Formyltetrahydrofolate. 10-Formyltetrahydrofolate + NADP+ + H2O <=> Tetrahydrofolate + CO2 + NADPH + H+ (R00941, EC 1.5.1.6). Catalysed by formyltetrahydrofolate dehydrogenase: 119609785.
* Folinic acid <=> 5,10-Methenyltetrahydrofolate. ATP + Folinic acid + H+ <=> ADP + Orthophosphate + 5,10-Methenyltetrahydrofolate (R02301, EC 6.3.3.2). Catalysed by 5-formyltetrahydrofolate cyclo-ligase: Mthfs (119613674).
* Tetrahydrofolate <=> 10-Formyltetrahydrofolate. L-Methionyl-tRNA + 10-Formyltetrahydrofolate <=> Tetrahydrofolate + N-Formylmethionyl-tRNA (R03940, EC 2.1.2.9). Catalysed by methionyl-tRNA formyltransferase: 119601184.
* Tetrahydrofolate <=> 5,10-Methenyltetrahydrofolate. 5'-Phosphoribosylglycinamide + 5,10-Methenyltetrahydrofolate + H2O <=> 5'-Phosphoribosyl-N-formylglycinamide + Tetrahydrofolate (R04326, EC 2.1.2.2). Catalysed by phosphoribosylamine--glycine ligase / phosphoribosylglycinamide formyltransferase / phosphoribosylformylglycinamidine cyclo-ligase: Gart.
* Folate <=> Tetrahydrofolate. Tetrahydrofolate + 2 NADP+ <=> Folate + 2 NADPH + 2 H+ (R00940, EC 1.5.1.3). Catalysed by dihydrofolate reductase: Dhfr.
* Dihydrofolate <=> Folate. Dihydrofolate + NADP+ <=> Folate + NADPH + H+ (R02236, EC 1.5.1.3). Catalysed by dihydrofolate reductase: Dhfr.
* Methanethiol <=> Hydrogen sulfide. Methanethiol + Oxygen + H2O <=> Hydrogen sulfide + Formaldehyde + Hydrogen peroxide (R01851, EC 1.8.3.4). Catalysed by methanethiol oxidase: 119609603.
* Thiosulfate <=> Sulfite. Thiosulfate + Cyanide ion <=> Sulfite + Thiocyanate (R01931, EC 2.8.1.1). Catalysed by thiosulfate/3-mercaptopyruvate sulfurtransferase: 119615133.
* AMP <=> Adenosine. ATP + Adenosine <=> ADP + AMP (R00185, EC 2.7.1.20). Catalysed by adenosine kinase: Adk2 (119600245), 119615932, 119616004.
* Adenosine <=> Adenine. Adenosine + Orthophosphate <=> Adenine + alpha-D-Ribose 1-phosphate (R01561, EC 2.4.2.1). Catalysed by purine-nucleoside phosphorylase: 119611579.
* AMP <=> Adenine. AMP + Diphosphate <=> Adenine + 5-Phospho-alpha-D-ribose 1-diphosphate (R00190, EC 2.4.2.7). Catalysed by adenine phosphoribosyltransferase: Aprt (119604469).
* P1,P4-Bis(5'-adenosyl)tetraphosphate <=> ATP. P1,P4-Bis(5'-adenosyl)tetraphosphate + H2O <=> ATP + AMP (R00184, EC 3.6.1.17). Catalysed by bis(5'-nucleosidyl)-tetraphosphatase: Apf (119600804).
* ATP <=> 3',5'-Cyclic AMP. ATP <=> 3',5'-Cyclic AMP + Diphosphate (R00089, EC 4.6.1.1). Catalysed by adenylate cyclase: ACXD; adenylate cyclase 1: rut; adenylate cyclase 2: Adcy2; adenylate cyclase 3: Ac3; adenylate cyclase 8: Adcy8; adenylate cyclase 9: Ac13E.
* 3',5'-Cyclic AMP <=> AMP. 3',5'-Cyclic AMP + H2O <=> AMP (R00191, EC 3.1.4.17, 3.1.4.53). Catalysed by cAMP-specific phosphodiesterase 4: 119604821; dual 3',5'-cyclic-AMP and -GMP phosphodiesterase 11: Pde11; calcium/calmodulin-dependent 3',5'-cyclic nucleotide phosphodiesterase: Pde1c; high affinity cAMP-specific and IBMX-insensitive 3',5'-cyclic phosphodiesterase 8: Pde8 (119600037).
* dATP <=> dADP. dATP + Pyruvate <=> dADP + Phosphoenolpyruvate (R01138, EC 2.7.1.40). Catalysed by pyruvate kinase: 119600582, 119600596, 119606855, 119610709.
* dADP <=> dAMP. ATP + dAMP <=> ADP + dADP (R01547, EC 2.7.4.3). Catalysed by adenylate kinase: Ak1, Ak2; adenylate kinase: Ak6.
* dAMP <=> Deoxyadenosine. dAMP + H2O <=> Deoxyadenosine + Orthophosphate (R02088, EC 3.1.3.5). Catalysed by 5'-nucleotidase: Nt5b, 119613206; 5'-nucleotidase: 119608886.
* Deoxyadenosine <=> Deoxyinosine. Deoxyadenosine + H2O <=> Deoxyinosine + Ammonia (R02556, EC 3.5.4.4). Catalysed by adenosine deaminase CECR1: Adgf-D, Adgf-C, 119612604, 119612605.
* Deoxyadenosine <=> Adenine. Deoxyadenosine + Orthophosphate <=> Adenine + 2-Deoxy-D-ribose 1-phosphate (R02557, EC 2.4.2.1). Catalysed by purine-nucleoside phosphorylase: 119611579.
* dAMP <=> Deoxyadenosine. ATP + Deoxyadenosine <=> ADP + dAMP (R02089, EC 2.7.1.145). Catalysed by deoxynucleoside kinase: 119613191.
* Sulfite <=> Sulfate. Sulfite + Oxygen + H2O <=> Sulfate + Hydrogen peroxide (R00533, EC 1.8.3.1). Catalysed by sulfite oxidase: shop (119612031).
* Hydrogen sulfide <=> S-Sulfanylglutathione. Hydrogen sulfide + Glutathione + Quinone <=> S-Sulfanylglutathione + Hydroquinone (R11929, EC 1.8.5.8). Catalysed by eukaryotic sulfide quinone oxidoreductase: Sqor (119612707).
* S-Sulfanylglutathione <=> Sulfite. S-Sulfanylglutathione + Oxygen + H2O <=> Glutathione + Sulfite (R08678, EC 1.13.11.18). Catalysed by sulfur dioxygenase: 119600456.
* 1-(5'-Phosphoribosyl)-5-amino-4-imidazolecarboxamide <=> 5-Amino-4-imidazolecarboxyamide. 1-(5'-Phosphoribosyl)-5-amino-4-imidazolecarboxamide + Diphosphate <=> 5-Amino-4-imidazolecarboxyamide + 5-Phospho-alpha-D-ribose 1-diphosphate (R04378, EC 2.4.2.7). Catalysed by adenine phosphoribosyltransferase: Aprt.
* Hypoxanthine <=> Deoxyinosine. Deoxyinosine + Orthophosphate <=> Hypoxanthine + 2-Deoxy-D-ribose 1-phosphate (R02748, EC 2.4.2.1). Catalysed by purine-nucleoside phosphorylase: 119611579.
* Dimethylallyl diphosphate <=> tRNA containing 6-isopentenyladenosine. Dimethylallyl diphosphate + tRNA adenine <=> Diphosphate + tRNA containing 6-isopentenyladenosine (R01122, EC 2.5.1.75). Catalysed by tRNA dimethylallyltransferase: 119603089.
* 3-Methyl-2-oxobutanoic acid <=> [Dihydrolipoyllysine-residue (2-methylpropanoyl)transferase] S-(2-methylpropanoyl)dihydrolipoyllysine. 3-Methyl-2-oxobutanoic acid + Enzyme N6-(lipoyl)lysine <=> [Dihydrolipoyllysine-residue (2-methylpropanoyl)transferase] S-(2-methylpropanoyl)dihydrolipoyllysine + CO2 (R01701, EC 1.2.4.4). Catalysed by 2-oxoisovalerate dehydrogenase E1 component subunit alpha: BckdhA; 2-oxoisovalerate dehydrogenase E1 component subunit beta: BckdhB.
* 2-Oxobutanoate <=> 2-(alpha-Hydroxypropyl)thiamine diphosphate. 2-Oxobutanoate + Thiamin diphosphate <=> 2-(alpha-Hydroxypropyl)thiamine diphosphate + CO2 (R10996, EC 1.2.4.4). Catalysed by 2-oxoisovalerate dehydrogenase E1 component subunit alpha: BckdhA; 2-oxoisovalerate dehydrogenase E1 component subunit beta: BckdhB.
* 2-(alpha-Hydroxypropyl)thiamine diphosphate <=> Enzyme N6-(S-propyldihydrolipoyl)lysine. 2-(alpha-Hydroxypropyl)thiamine diphosphate + Enzyme N6-(lipoyl)lysine <=> Enzyme N6-(S-propyldihydrolipoyl)lysine + Thiamin diphosphate (R10997, EC 1.2.4.4). Catalysed by 2-oxoisovalerate dehydrogenase E1 component subunit alpha: BckdhA; 2-oxoisovalerate dehydrogenase E1 component subunit beta: BckdhB.
* (S)-3-Methyl-2-oxopentanoic acid <=> [Dihydrolipoyllysine-residue (2-methylpropanoyl)transferase] S-(2-methylbutanoyl)dihydrolipoyllysine. (S)-3-Methyl-2-oxopentanoic acid + Enzyme N6-(lipoyl)lysine <=> [Dihydrolipoyllysine-residue (2-methylpropanoyl)transferase] S-(2-methylbutanoyl)dihydrolipoyllysine + CO2 (R04225, EC 1.2.4.4). Catalysed by 2-oxoisovalerate dehydrogenase E1 component subunit alpha: BckdhA; 2-oxoisovalerate dehydrogenase E1 component subunit beta: BckdhB.
* (S)-2-Methylbutanoyl-CoA <=> [Dihydrolipoyllysine-residue (2-methylpropanoyl)transferase] S-(2-methylbutanoyl)dihydrolipoyllysine. (S)-2-Methylbutanoyl-CoA + Enzyme N6-(dihydrolipoyl)lysine <=> CoA + [Dihydrolipoyllysine-residue (2-methylpropanoyl)transferase] S-(2-methylbutanoyl)dihydrolipoyllysine (R03174, EC 2.3.1.168). Catalysed by 2-oxoisovalerate dehydrogenase E2 component (dihydrolipoyl transacylase): Dbct.
* D-Fructose <=> D-Fructose 6-phosphate. ATP + D-Fructose <=> ADP + D-Fructose 6-phosphate (R00760, EC 2.7.1.1). Catalysed by hexokinase: 119600301, 119600311, Hex-A, 119616186.
* D-Fructose <=> D-Fructose 1-phosphate. ATP + D-Fructose <=> ADP + D-Fructose 1-phosphate (R00866, EC 2.7.1.3). Catalysed by ketohexokinase: 119612805.
* D-Fructose 1-phosphate <=> Glycerone phosphate. D-Fructose 1-phosphate <=> Glycerone phosphate + D-Glyceraldehyde (R02568, EC 4.1.2.13). Catalysed by fructose-bisphosphate aldolase, class I: Ald1.
* alpha-D-Glucose <=> beta-D-Glucose (R01602, EC 5.1.3.3). Catalysed by aldose 1-epimerase: 119606829, 119611807, 119611810, 119615480.
* beta-D-Glucose <=> beta-D-Glucose 6-phosphate. ATP + beta-D-Glucose <=> ADP + beta-D-Glucose 6-phosphate (R01600, EC 2.7.1.1). Catalysed by hexokinase: 119600301, 119600311, Hex-A, 119616186.
* beta-D-Glucose <=> beta-D-Glucose 6-phosphate. beta-D-Glucose + ADP <=> beta-D-Glucose 6-phosphate + AMP (R09086, EC 2.7.1.147). Catalysed by ADP-dependent glucokinase: 119609699.
* alpha-D-Glucose 6-phosphate <=> alpha-D-Glucose. alpha-D-Glucose 6-phosphate + H2O <=> alpha-D-Glucose + Orthophosphate (R01788, EC 3.1.3.9). Catalysed by glucose-6-phosphatase: G6P (119602201).
* CMP <=> Cytidine. CMP + H2O <=> Cytidine + Orthophosphate (R00511, EC 3.1.3.5, 3.1.3.91). Catalysed by 5'-nucleotidase: Nt5b, 119613206; 5'-nucleotidase: 119608886; 7-methylguanosine nucleotidase: cN-IIIB (119601968).
* Cytidine <=> Uridine. Cytidine + H2O <=> Uridine + Ammonia (R01878, EC 3.5.4.5). Catalysed by cytidine deaminase: 119608251.
* Malonate <=> Malonyl-CoA. ATP + Malonate + CoA <=> AMP + Diphosphate + Malonyl-CoA (R12300, EC 6.2.1.76, 6.2.1.-). Catalysed by malonyl-CoA/methylmalonyl-CoA synthetase: Acsf3.
* Uracil <=> Pseudouridine 5'-phosphate. Uracil + D-Ribose 5-phosphate <=> Pseudouridine 5'-phosphate + H2O (R01055, EC 4.2.1.70). Catalysed by pseudouridylate synthase / pseudouridine kinase: 119608132, 119614671.
* CMP <=> Cytidine. ATP + Cytidine <=> ADP + CMP (R00513, EC 2.7.1.48). Catalysed by uridine kinase: Uck (119600295), l(2)k01209 (119615421).
* CMP <=> Cytidine. UTP + Cytidine <=> UDP + CMP (R00516). Catalysed by uridine kinase: Uck, l(2)k01209.
* CMP <=> Cytidine. GTP + Cytidine <=> GDP + CMP (R00517, EC 2.7.1.48). Catalysed by uridine kinase: Uck, l(2)k01209.
* CMP <=> Cytidine. dATP + Cytidine <=> dADP + CMP (R01548). Catalysed by uridine kinase: Uck, l(2)k01209.
* CMP <=> Cytidine. dGTP + Cytidine <=> dGDP + CMP (R02091). Catalysed by uridine kinase: Uck, l(2)k01209.
* CMP <=> Cytidine. dCTP + Cytidine <=> dCDP + CMP (R02371). Catalysed by uridine kinase: Uck, l(2)k01209.
* CMP <=> Cytidine. dUTP + Cytidine <=> dUDP + CMP (R02372). Catalysed by uridine kinase: Uck, l(2)k01209.
* CDP <=> CMP. ATP + CMP <=> ADP + CDP (R00512, EC 2.7.4.14). Catalysed by UMP-CMP kinase: Dak1.
* dUDP <=> dUMP. ATP + dUMP <=> ADP + dUDP (R02098, EC 2.7.4.9). Catalysed by dTMP kinase: 119608574.
* dUMP <=> dCMP. dCMP + H2O <=> dUMP + Ammonia (R01663, EC 3.5.4.12). Catalysed by dCMP deaminase: 119609702, 119609707, 119609709, 119609710.
* D-Proline <=> 1-Pyrroline-2-carboxylate. D-Proline + Oxygen <=> 1-Pyrroline-2-carboxylate + Hydrogen peroxide (R02894, EC 1.4.3.3). Catalysed by D-amino-acid oxidase: Daao2.
* L-Serine <=> L-Cysteine. L-Serine + Hydrogen sulfide <=> L-Cysteine + H2O (R00891, EC 4.2.1.22). Catalysed by cystathionine beta-synthase: 119612368.
* L-Serine <=> 5,10-Methylenetetrahydromethanopterin. L-Serine + 5,6,7,8-Tetrahydromethanopterin <=> 5,10-Methylenetetrahydromethanopterin + Glycine + H2O (R09099, EC 2.1.2.1). Catalysed by glycine hydroxymethyltransferase: Shmt.
* UDP-N-acetyl-alpha-D-glucosamine <=> Chitin. UDP-N-acetyl-alpha-D-glucosamine + Chitin <=> UDP + Chitin (R02335, EC 2.4.1.16). Catalysed by chitin synthase: Chs2 (119603323), kkv (119605370).
* Chitin <=> N-Acetyl-D-glucosamine. Chitin + H2O <=> N-Acetyl-D-glucosamine + Chitin (R01206, EC 3.2.1.14). Catalysed by chitinase: 119600950, Cht2 (119602574), 119605744, Cht11 (119612948), 119613760, 119613762, Cht7 (119615719).
* Chitin <=> Chitobiose. Chitin + H2O <=> Chitobiose + Chitin (R02334, EC 3.2.1.14). Catalysed by chitinase: 119600950, Cht2, 119605744, Cht11, 119613760, 119613762, Cht7.
* Chitobiose <=> N-Acetyl-D-glucosamine. Chitobiose + H2O <=> 2 N-Acetyl-D-glucosamine (R00022, EC 3.2.1.52). Catalysed by hexosaminidase: Hexo2, Hexo1, 119607571.
* Uroporphyrinogen I <=> Coproporphyrinogen I. Uroporphyrinogen I <=> Coproporphyrinogen I + 4 CO2 (R04972, EC 4.1.1.37). Catalysed by uroporphyrinogen decarboxylase: Urod.
* Heme <=> Biliverdin. Heme + 3 [Reduced NADPH---hemoprotein reductase] + 3 Oxygen <=> Biliverdin + CO + Fe2+ + 3 [Oxidized NADPH---hemoprotein reductase] + 3 H2O (R00311, EC 1.14.14.18). Catalysed by heme oxygenase 2: Ho (119600525).
* Heme <=> Cytochrome c. Cytochrome c <=> Apocytochrome c + Heme (R02480, EC 4.4.1.17). Catalysed by cytochrome c heme-lyase: Cchl (119605607).
* Heme <=> Heme O. Heme + H2O + trans,trans-Farnesyl diphosphate <=> Heme O + Diphosphate (R07411, EC 2.5.1.141). Catalysed by heme o synthase: Cox10 (119607436).
* Heme O <=> Heme A. Heme O + H2O + 2 Acceptor <=> Heme A + 2 Reduced acceptor (R07412, EC 1.17.99.9). Catalysed by heme a synthase: 119600698.
* L-Proline <=> Hydroxyproline. L-Proline + 2-Oxoglutarate + Oxygen <=> Hydroxyproline + Succinate + CO2 (R01252, EC 1.14.11.2). Catalysed by prolyl 4-hydroxylase: 119603935, 119603936, 119603938, 119603940, 119603941, 119603942, 119603943, PH4alphaEFB (119603946), 119603947, 119603948, 119603949.
* Hydroxyproline <=> L-1-Pyrroline-3-hydroxy-5-carboxylate. Hydroxyproline + NAD+ <=> L-1-Pyrroline-3-hydroxy-5-carboxylate + NADH + H+ (R03291, EC 1.5.1.2). Catalysed by pyrroline-5-carboxylate reductase: P5cr, P5cr-2.
* Hydroxyproline <=> L-1-Pyrroline-3-hydroxy-5-carboxylate. Hydroxyproline + NADP+ <=> L-1-Pyrroline-3-hydroxy-5-carboxylate + NADPH + H+ (R03293, EC 1.5.1.2). Catalysed by pyrroline-5-carboxylate reductase: P5cr, P5cr-2.
* alpha-D-Ribose 1-phosphate <=> D-Ribose 5-phosphate (R01057, EC 5.4.2.2). Catalysed by phosphoglucomutase: Pgm2a, Pgm1.
* UMP <=> Uridine. UMP + H2O <=> Uridine + Orthophosphate (R00963, EC 3.1.3.5). Catalysed by 5'-nucleotidase: Nt5b, 119613206; 5'-nucleotidase: 119608886.
* UMP <=> Uridine. UTP + Uridine <=> UDP + UMP (R00967). Catalysed by uridine kinase: Uck, l(2)k01209.
* UMP <=> Uridine. GTP + Uridine <=> GDP + UMP (R00968, EC 2.7.1.48). Catalysed by uridine kinase: Uck, l(2)k01209.
* UMP <=> Uridine. ITP + Uridine <=> IDP + UMP (R00970). Catalysed by uridine kinase: Uck, l(2)k01209.
* UMP <=> Uridine. dGTP + Uridine <=> dGDP + UMP (R01880). Catalysed by uridine kinase: Uck, l(2)k01209.
* UMP <=> Uridine. dTTP + Uridine <=> dTDP + UMP (R02097). Catalysed by uridine kinase: Uck, l(2)k01209.

The pathway described above: Metabolic pathways - Lucilia sericata (common green bottle fly)
KEGG pathway lsq01100
